One subsystem of AGORA2 Escherichia coli KTE39, a genome-scale metabolic model of Escherichia coli KTE39, version 2.01: 23 reactions and 44 genes.

1. aspartate kinase, irreversible
   L-aspartate + ATP -> 4-Phospho-L-aspartate + ADP  (cytosol)
   Genes: 1169356.3.4958.peg or 1169356.3.505.peg or 1169356.3.5050.peg

2. aspartate-semialdehyde dehydrogenase, EC 1.2.1.11
   L-Aspartate 4-semialdehyde + NADP+ + phosphate <-> 4-Phospho-L-aspartate + H+ + NADPH  (cytosol)
   Genes: 1169356.3.3119_2.peg or 1169356.3.4329_2.peg

3. Choline sulfate sulfohydrolase, EC 3.1.6.6
   Choline sulfate + H2O -> Choline + H+ + sulfate  (cytosol)
   Genes: WG9_RS02280

4. choline dehydrogenase, EC 1.1.1.-, 1.1.1.1
   Choline + NAD+ -> betaine aldehyde + H+ + NADH  (cytosol)
   Genes: (WG9_RS19710 or WP_001159131.1) or (WG9_RS02935 or WG9_RS19645 or WG9_RS22880 or WG9_RS14860 or WG9_RS01135 or WP_000737369.1 or WG9_RS18230 or WP_001528388.1 or WG9_RS13480 or WP_000234746.1)

5. betaine-aldehyde dehydrogenase, EC 1.2.1.8
   betaine aldehyde + H2O + NAD+ -> glycine betaine + 2 H+ + NADH  (cytosol)
   Genes: WG9_RS19705

6. betaine-aldehyde dehydrogenase, EC 1.2.1.8
   betaine aldehyde + H2O + NADP+ -> glycine betaine + 2 H+ + NADPH  (cytosol)
   Genes: WG9_RS19705

7. homoserine dehydrogenase (NADH), EC 1.1.1.3
   L-homoserine + NAD+ <-> L-Aspartate 4-semialdehyde + H+ + NADH  (cytosol)
   Genes: 1169356.3.4958_1.peg or 1169356.3.505_1.peg

8. homoserine dehydrogenase (NADPH), EC 1.1.1.3
   L-homoserine + NADP+ <-> L-Aspartate 4-semialdehyde + H+ + NADPH  (cytosol)
   Genes: 1169356.3.4958.peg or 1169356.3.505.peg

9. homoserine kinase, EC 2.7.1.39
   ATP + L-homoserine -> ADP + H+ + O-phosphonato-L-homoserine(2-)  (cytosol)
   Genes: 1169356.3.506_6.peg

10. Threonine Synthase, EC 4.2.3.1
   H2O + O-phosphonato-L-homoserine(2-) -> phosphate + L-threonine  (cytosol)
   Genes: 1169356.3.507.peg

11. Threonine aldolase
   L-threonine -> Acetaldehyde + Glycine  (cytosol)
   Genes: 1169356.3.1413.peg

12. glycine-cleavage complex, EC 1.4.4.2
   Glycine + H+ + Lipoylprotein -> S-Aminomethyldihydrolipoylprotein + CO2  (cytosol)
   Genes: WG9_RS06815

13. glycine cleavage complex, EC 2.1.2.10
   S-Aminomethyldihydrolipoylprotein + 5,6,7,8-Tetrahydrofolate -> Dihydrolipolprotein + 5,10-Methylenetetrahydrofolate + Ammonium  (cytosol)
   Genes: (WG9_RS06805 and WG9_RS06810) or (WP_001028626.1 or WG9_RS08610)

14. glycine-cleavage complex, EC 1.8.1.4
   Dihydrolipolprotein + NAD+ -> H+ + Lipoylprotein + NADH  (cytosol)
   Genes: WG9_RS21395 or (WG9_RS06815 and WG9_RS06810) or (WG9_RS06810 and unknown genes

15. Glycine Hydroxymethyltransferase, Reversible, EC 2.1.2.1
   L-serine + 5,6,7,8-Tetrahydrofolate <-> Glycine + H2O + 5,10-Methylenetetrahydrofolate  (cytosol)
   Genes: 1169356.3.3316.peg

16. glycine C-acetyltransferase, EC 2.3.1.29
   Acetyl-CoA + Glycine <-> L-2-amino-3-oxobutanoic acid + CoA  (cytosol)
   Genes: 1169356.3.3852_5.peg or 1169356.3.4536_4.peg

17. L-threonine dehydrogenase, EC 1.1.1.103
   NAD+ + L-threonine -> L-2-amino-3-oxobutanoic acid + H+ + NADH  (cytosol)
   Genes: 1169356.3.4535.peg

18. L-Threonine Deaminase, EC 4.3.1.19
   L-threonine -> 2-Oxobutanoate + Ammonium  (cytosol)
   Genes: 1169356.3.4008_2.peg or 1169356.3.4725_3.peg

19. O-carbamoyl-L-serine ammonia-lyase (decarboxylating; pyruvate-forming)
   H2O + H+ + O-Carbamoyl-L-serine <-> CO2 + 2 Ammonium + Pyruvate  (cytosol)
   Genes: WP_000626404.1

20. 3-Phospho-D-glycerateNAD+ 2-oxidoreductase, EC 1.1.1.95
   3-Phospho-D-glycerate + NAD+ <-> 3-phosphonatooxypyruvate(3-) + H+ + NADH  (cytosol)
   Genes: 1169356.3.1669.peg or 1169356.3.3567.peg

21. Phosphoserine Transaminase, EC 2.6.1.52
   3-phosphonatooxypyruvate(3-) + L-glutamate -> 2-Oxoglutarate + O-Phospho-L-serine  (cytosol)
   Genes: 1169356.3.1450_2.peg

22. Phosphoserine Phosphatase (L-Serine), EC 3.1.3.3
   H2O + O-Phospho-L-serine -> phosphate + L-serine  (cytosol)
   Genes: 1169356.3.3326_6.peg or 1169356.3.486_4.peg

23. d_Serine deaminase, EC 4.3.1.18
   D-serine -> Ammonium + Pyruvate  (cytosol)
   Genes: WP_000426391.1 or WG9_RS09165

Subsystem: Glycine, serine, alanine, and threonine metabolism